Reactions with no subsystem in Chlamydophila caviae (strain GPIC) (part 1 of 3)
Subsystem of Path2Models BMID000000140441, a genome-scale metabolic model of Chlamydophila caviae (strain GPIC). It holds 369 reactions and 152 genes.

1. 3-methyl-2-oxobutanoate:[dihydrolipoyllysine-residue (2-methylpropanoyl)transferase] lipoyllysine 2-oxidoreductase (decarboxylating, acceptor-2-methylpropanoylating) (MNXR48459_i), EC 1.2.4.4
   H(+) + 3-methyl-2-oxobutanoate + Enzyme N6-(lipoyl)lysine <-> CO(2) + [Dihydrolipoyllysine-residue (2-methylpropanoyl)transferase] S-(2-methylpropanoyl)dihydrolipoyllysine  (intracellular)
   Genes: CCA00324

2. (S)-3-Methyl-2-oxopentanoate:[dihydrolipoyllysine-residue (2-methylpropanoyl)transferase] lipoyllysine 2-oxidoreductase (decarboxylating, acceptor-2-methylpropanoylating) (MNXR48658_i), EC 1.2.4.4
   H(+) + (S)-3-methyl-2-oxovalerate + Enzyme N6-(lipoyl)lysine <-> CO(2) + [Dihydrolipoyllysine-residue (2-methylpropanoyl)transferase] S-(2-methylbutanoyl)dihydrolipoyllysine  (intracellular)
   Genes: CCA00324

3. 4-methyl-2-oxopentanoate:[dihydrolipoyllysine-residue (2-methylpropanoyl)transferase] lipoyllysine 2-oxidoreductase (decarboxylating, acceptor-2-methylpropanoylating) (MNXR48460_i), EC 1.2.4.4
   H(+) + 4-methyl-2-oxopentanoate + Enzyme N6-(lipoyl)lysine <-> CO(2) + [Dihydrolipoyllysine-residue (2-methylpropanoyl)transferase] S-(3-methylbutanoyl)dihydrolipoyllysine  (intracellular)
   Genes: CCA00324

4. pyruvate:NAD+ 2-oxidoreductase (CoA-acetylating) (MNXR4132_i), EC 1.2.1.-, 1.2.1.51, 1.2.4.1, 1.8.1.4, 2.3.1.12
   CoA + pyruvate + NAD(+) <-> NADH(2-) + CO(2) + acetyl-CoA(4-)  (intracellular)
   Genes: CCA00476 or CCA00477 or CCA00478 or CCA00933 or MetaCyc_GH8L_972_MONOMER

5. Acetyl-CoA:carbon-dioxide ligase (ADP-forming) (MNXR48676_i), EC 6.4.1.2
   acetyl-CoA(4-) + Carboxybiotin-carboxyl-carrier protein <-> malonyl-CoA(5-) + Holo-[carboxylase]  (intracellular)
   Genes: CCA00346 or CCA00380 or CCA00553 or CCA00554

6. biotin-carboxyl-carrier-protein:carbon-dioxide ligase (ADP-forming) (MNXR48675_i), EC 6.3.4.14
   ATP + bicarbonate + Holo-[carboxylase] <-> Carboxybiotin-carboxyl-carrier protein + ADP + phosphate  (intracellular)
   Genes: CCA00554 or CCA00346 or CCA00380 or CCA00553

7. MNXR61851_i, EC 2.3.1.9
   CoA + acetoacetyl-CoA <-> 2 acetyl-CoA(4-)  (intracellular)

8. MNXR61852_i, EC 6.4.1.2
   H(+) + ADP + phosphate + malonyl-CoA <-> acetyl-CoA(4-) + ATP + bicarbonate  (intracellular)
   Genes: MetaCyc_GH8L_361_MONOMER or MetaCyc_GH8L_396_MONOMER or MetaCyc_GH8L_574_MONOMER or MetaCyc_GH8L_575_MONOMER

9. R07641 (MNXR1067_i), EC 6.3.4.16, 6.3.5.5
   2 H(+) + carbamoyl phosphate(2-) + 2 ADP + phosphate <-> NH4(+) + 2 ATP + bicarbonate  (intracellular)

10. MNXR6776_i, EC 4.1.1.31
   oxaloacetate + phosphate <-> bicarbonate + phosphoenolpyruvate  (intracellular)

11. MNXR20175_i, EC 6.3.4.14
   H(+) + a carboxylated-biotinylated [BCCP dimer] + ADP + phosphate <-> ATP + bicarbonate + a biotinylated [BCCP dimer]  (intracellular)

12. MNXR22800_i
   2 a biotinylated [BCCP monomer] <-> a biotinylated [BCCP dimer]  (intracellular)

13. MNXR63875_i, EC 6.4.1.2
   a biotinylated [BCCP dimer] + malonyl-CoA <-> a carboxylated-biotinylated [BCCP dimer] + acetyl-CoA(4-)  (intracellular)
   Genes: MetaCyc_GH8L_361_MONOMER or MetaCyc_GH8L_396_MONOMER or MetaCyc_GH8L_574_MONOMER or MetaCyc_GH8L_575_MONOMER

14. MNXR24111_i, EC 2.3.1.12
   CoA + a [pyruvate dehydrogenase E2 protein] N6-S-acetyldihydrolipoyl-L-lysine <-> a [pyruvate dehydrogenase E2 protein] N6-dihydrolipoyl-L-lysine + acetyl-CoA(4-)  (intracellular)

15. MNXR24110_i, EC 1.8.1.4
   H(+) + NADH(2-) + a [pyruvate dehydrogenase E2 protein] N6-lipoyl-L-lysine <-> a [pyruvate dehydrogenase E2 protein] N6-dihydrolipoyl-L-lysine + NAD(+)  (intracellular)

16. 2-Oxoglutarate dehydrogenase complex (MNXR595_i), EC 1.2.1.52, 1.2.4.2, 1.8.1.4, 2.3.1.61
   CoA + 2-oxoglutarate + NAD(+) <-> NADH(2-) + CO(2) + succinyl-CoA(5-)  (intracellular)
   Genes: CCA00218 or CCA00420 or CCA00421 or CCA00933

17. 2-oxoglutarate:[dihydrolipoyllysine-residue succinyltransferase]-lipoyllysine 2-oxidoreductase (decarboxylating, acceptor-succinylating) (MNXR48458_i), EC 1.2.4.2
   2 H(+) + 2-oxoglutarate + Enzyme N6-(lipoyl)lysine <-> CO(2) + [Dihydrolipoyllysine-residue succinyltransferase] S-succinyldihydrolipoyllysine  (intracellular)
   Genes: CCA00218 or CCA00420 or CCA00421 or CCA00933

18. MNXR63219_i
   H(+) + a 2(R)-hydroperoxy fatty acid <-> CO(2) + H2O + fatty aldehyde  (intracellular)

19. MNXR37414_i, EC 2.3.1.47
   H(+) + a pimelyl-[acp] + L-alanine zwitterion <-> 8-amino-7-oxononanoic acid zwitterion + CO(2) + holo-[acyl-carrier protein]  (intracellular)
   Genes: MetaCyc_GH8L_879_MONOMER

20. MNXR37413_i, EC 2.3.1.41
   a 3-oxo-pimelyl-[acp] methyl ester + CO(2) + holo-[acyl-carrier protein] <-> a glutaryl-[acp] methyl ester + a malonyl-[acp]  (intracellular)
   Genes: MetaCyc_GH8L_501_MONOMER or MetaCyc_GH8L_886_MONOMER

21. MNXR21508_i, EC 1.3.1.10
   H(+) + an enoylglutaryl-[acp] methyl ester + NADPH <-> a glutaryl-[acp] methyl ester + NADP(+)  (intracellular)
   Genes: MetaCyc_GH8L_404_MONOMER

22. Octadecanal alkane-lyase (MNXR8543_i), EC 4.1.99.5
   H2O + heptadecane + formate + 2 NADP(+) <-> H(+) + octadecanal + dioxygen + 2 NADPH  (intracellular)

23. MNXR62898_i, EC 4.1.99.-
   H2O + octadecanal <-> H(+) + heptadecane + formate  (intracellular)

24. MNXR37029_i, EC 3.5.1.9
   H2O + N-formylkynurenine <-> 3 H(+) + L-kynurenine zwitterion + formate  (intracellular)

25. Formyl-L-methionyl peptide amidohydrolase (MNXR7342_i), EC 3.5.1.88
   H2O + formyl-L-methionyl peptide <-> H(+) + formate + methionyl peptide  (intracellular)
   Genes: MetaCyc_GH8L_326_MONOMER

26. GTP 7,8-8,9-dihydrolase (MNXR2834_i), EC 3.5.4.16
   H2O + GTP <-> H(+) + formate + 7,8-dihydroneopterin 3'-triphosphate(4-)  (intracellular)

27. R09094 (MNXR55423_i)
   H(+) + formate <-> CO(2) + H2  (intracellular)

28. MNXR62640_i, EC 2.5.1.3
   2 H(+) + 2-Methyl-4-amino-5-hydroxymethylpyrimidine diphosphate + 2-(2-carboxy-4-methylthiazol-5-yl)ethyl phosphate <-> diphosphate(3-) + CO(2) + thiamine(1+) monophosphate(2-)  (intracellular)
   Genes: MetaCyc_GH8L_217_MONOMER

29. MNXR62641_i, EC 2.5.1.3
   2 H(+) + 2-Methyl-4-amino-5-hydroxymethylpyrimidine diphosphate + (R,Z)- 2-(2-carboxy-4-methylthiazol-5(2H)-ylidene)ethyl phosphate <-> diphosphate(3-) + CO(2) + thiamine(1+) monophosphate(2-)  (intracellular)
   Genes: MetaCyc_GH8L_217_MONOMER

30. MNXR62608_i, EC 4.1.1.32
   CO(2) + phosphoenolpyruvate + IDP <-> ITP(3-) + oxaloacetate  (intracellular)
   Genes: MetaCyc_GH8L_954_MONOMER

31. MNXR63788_i, EC 2.3.1.41
   H(+) + a palmitoyl-[acp] + malonyl-CoA <-> a 3-oxo-stearoyl-[acp] + CoA + CO(2)  (intracellular)
   Genes: MetaCyc_GH8L_501_MONOMER or MetaCyc_GH8L_886_MONOMER

32. RXN3O-1803
   a palmitoyl-[acp] + a malonyl-[acp] <-> a 3-oxo-stearoyl-[acp] + CO(2) + holo-[acyl-carrier protein]  (intracellular)

33. MNXR23932_i, EC 1.1.1.100
   H(+) + a 3-oxo-stearoyl-[acp] + NADPH <-> a (R)-3-hydroxystearoyl-[acp] + NADP(+)  (intracellular)

34. MNXR23933_i, EC 4.2.1.59
   a trans-octadec-2-enoyl-[acp] + H2O <-> a (R)-3-hydroxystearoyl-[acp]  (intracellular)

35. MNXR62989_i, EC 1.1.1.100
   H(+) + NADPH + 3-oxo-docosapentaenoyl-CoA <-> NADP(+) + 3-hydroxy-docosapentaenoyl-CoA  (intracellular)
   Genes: MetaCyc_GH8L_503_MONOMER

36. RXN-14014
   (4S)-4-hydroxy-2,3,4,5-tetrahydro-(2S)-dipicolinate + NADPH + H(+) <-> (S)-2,3,4,5-tetrahydrodipicolinate(2-) + NADP(+) + H2O  (intracellular)
   Genes: MetaCyc_GH8L_744_MONOMER

37. MNXR5632_i, EC 1.1.1.-, 1.1.1.42
   H(+) + oxalatosuccinate(3-) + NADPH <-> D-threo-isocitrate(3-) + NADP(+)  (intracellular)

38. MNXR444_i, EC 4.2.1.3
   H2O + cis-aconitate(3-) <-> D-threo-isocitrate(3-)  (intracellular)

39. MNXR3069_i, EC 1.1.1.42
   D-threo-isocitrate(3-) + NADP(+) <-> CO(2) + 2-oxoglutarate + NADPH  (intracellular)

40. MNXR61606_i, EC 2.6.1.57
   2-oxoglutarate + aromatic amino acid <-> L-glutamate + an aromatic oxo-acid  (intracellular)
   Genes: MetaCyc_GH8L_6_MONOMER

41. MNXR19607_i, EC 1.2.4.2
   2 H(+) + a [2-oxoglutarate dehydrogenase E2 protein] N6-lipoyl-L-lysine + 2-oxoglutarate <-> a [2-oxoglutarate dehydrogenase E2 protein] N6-S-succinyldihydrolipoyl-L-lysine + CO(2)  (intracellular)
   Genes: MetaCyc_GH8L_436_MONOMER

42. MNXR63852_i, EC 2.3.1.61
   H(+) + a [2-oxoglutarate dehydrogenase E2 protein] N6-dihydrolipoyl-L-lysine + succinyl-CoA <-> CoA + a [2-oxoglutarate dehydrogenase E2 protein] N6-S-succinyldihydrolipoyl-L-lysine  (intracellular)
   Genes: MetaCyc_GH8L_437_MONOMER

43. MNXR64084_i, EC 2.3.1.41
   a cis-delta15-C34:1-[acp] + a malonyl-[acp] <-> a cis-delta17-3-oxo-C36:1-[acp] + CO(2) + holo-[acyl-carrier protein]  (intracellular)
   Genes: MetaCyc_GH8L_501_MONOMER or MetaCyc_GH8L_886_MONOMER

44. MNXR64086_i, EC 1.1.1.100
   H(+) + a cis-delta17-3-oxo-C36:1-[acp] + NADPH <-> a cis-delta17-3-hydroxyC36:1-[acp] + NADP(+)  (intracellular)

45. MNXR23894_i
   H(+) + a cis-vaccen-2-enoyl-[acp] + NADPH <-> a cis-vaccenoyl-[acp] + NADP(+)  (intracellular)

46. MNXR37890_i, EC 3.1.2.14
   H(+) + cis-vaccenate + holo-[acyl-carrier protein] <-> a cis-vaccenoyl-[acp] + H2O  (intracellular)

47. MNXR62451_i, EC 1.2.1.80
   H(+) + NADPH + a stearoyl-[acp] <-> octadecanal + NADP(+) + holo-[acyl-carrier protein]  (intracellular)

48. MNXR37315_i, EC 2.3.1.41
   a 3-oxo-cis-Δ7-tetradecenoyl-[acp] + CO(2) + holo-[acyl-carrier protein] <-> a cis-Δ5-dodecenoyl-[acp] + a malonyl-[acp]  (intracellular)
   Genes: MetaCyc_GH8L_501_MONOMER or MetaCyc_GH8L_886_MONOMER

49. MNXR24132_i, EC 1.3.1.10
   H(+) + a trans-Δ3-cis-Δ5-dodecenoyl-[acp] + NADPH <-> a cis-Δ5-dodecenoyl-[acp] + NADP(+)  (intracellular)
   Genes: MetaCyc_GH8L_404_MONOMER

50. MNXR21506_i, EC 1.1.1.100
   H(+) + a 3-oxo-glutaryl-[acp] methyl ester + NADPH <-> a 3R-hydroxyglutaryl-[acp] methyl ester + NADP(+)  (intracellular)
   Genes: MetaCyc_GH8L_503_MONOMER

51. MNXR21507_i, EC 4.2.1.59
   a 3R-hydroxyglutaryl-[acp] methyl ester <-> an enoylglutaryl-[acp] methyl ester + H2O  (intracellular)

52. MNXR19616_i, EC 1.1.1.100
   H(+) + NADPH + a 3-oxoacyl-[acp] <-> NADP(+) + a (3R)-3-hydroxyacyl-[acyl-carrier protein]  (intracellular)
   Genes: MetaCyc_GH8L_503_MONOMER

53. MNXR19611_i, EC 4.2.1.59
   H2O + a trans-2-enoyl-[acyl-carrier protein] <-> a (3R)-3-hydroxyacyl-[acyl-carrier protein]  (intracellular)

54. MNXR23888_i, EC 1.1.1.100
   H(+) + a 3-oxo-petroslinoyl-[acp] + NADPH <-> a (R)-3-hydroxypetroselinoyl-[acp] + NADP(+)  (intracellular)

55. MNXR64039_i, EC 1.1.1.100
   H(+) + a cis-delta13-3-oxo-C32:1-[acp] + NADPH <-> a cis-delta13-3-hydroxyC32:1-[acp] + NADP(+)  (intracellular)

56. MNXR64051_i, EC 1.1.1.100
   H(+) + a cis-delta15-3-oxo-C34:1-[acp] + NADPH <-> a cis-delta15-3-hydroxyC34:1-[acp] + NADP(+)  (intracellular)

57. MNXR64059_i, EC 1.1.1.100
   H(+) + a cis,cis-delta19,37-3-oxo-C56:2-[acp] + NADPH <-> a cis,cis-delta19,37-3-hydroxy-C56:2-[acp] + NADP(+)  (intracellular)
   Genes: MetaCyc_GH8L_503_MONOMER

58. MNXR64065_i, EC 1.1.1.100
   H(+) + a cis,cis-delta15,27-3-oxo-C46:2-[acp] + NADPH <-> a cis,cis-delta15,27-3-hydroxyC46:2-[acp] + NADP(+)  (intracellular)
   Genes: MetaCyc_GH8L_503_MONOMER

59. MNXR64073_i, EC 1.1.1.100
   H(+) + a cis,cis-delta9,27-3-oxo-C46:2-[acp] + NADPH <-> a cis,cis-delta9,27-3-hydroxyC46:2-[acp] + NADP(+)  (intracellular)
   Genes: MetaCyc_GH8L_503_MONOMER

60. MNXR64052_i, EC 1.1.1.100
   H(+) + a cis-delta7-3-oxo-C26:1-[acp] + NADPH <-> a cis-delta7-3-hydroxyC26:1-[acp] + NADP(+)  (intracellular)

61. MNXR23878_i, EC 1.1.1.100
   H(+) + NADPH + a 3-oxo-myristoyl-[acp] <-> NADP(+) + an (3R)-3-hydroxymyristoyl-[acp]  (intracellular)

62. MNXR38095_i, EC 2.3.1.129
   UDP-N-acetyl-alpha-D-glucosamine(2-) + an (3R)-3-hydroxymyristoyl-[acp] <-> UDP-3-O-[(3R)-3-hydroxytetradecanoyl]-N-acetyl-alpha-D-glucosamine + holo-[acyl-carrier protein]  (intracellular)
   Genes: MetaCyc_GH8L_97_MONOMER

63. MNXR64009_i, EC 2.3.1.41
   a cis-delta17-C36:1-[acp] + a malonyl-[acp] <-> a cis-delta19-3-oxo-C38:1-[acp] + CO(2) + holo-[acyl-carrier protein]  (intracellular)
   Genes: MetaCyc_GH8L_501_MONOMER or MetaCyc_GH8L_886_MONOMER

64. MNXR64012_i, EC 1.1.1.100
   H(+) + a cis-delta19-3-oxo-C38:1-[acp] + NADPH <-> a cis-delta19-3-hydroxyC38:1-[acp] + NADP(+)  (intracellular)

65. MNXR24130_i, EC 1.1.1.100
   H(+) + a 3-oxo-cis-Δ5-dodecenoyl-[acp] + NADPH <-> a 3R-hydroxy cis Δ5-dodecenoyl-[acp] + NADP(+)  (intracellular)
   Genes: MetaCyc_GH8L_503_MONOMER

66. MNXR24131_i, EC 4.2.1.59
   a trans-Δ3-cis-Δ5-dodecenoyl-[acp] + H2O <-> a 3R-hydroxy cis Δ5-dodecenoyl-[acp]  (intracellular)

67. MNXR64011_i, EC 1.1.1.100
   H(+) + a cis,cis-delta13,31-3-oxo-C50:2-[acp] + NADPH <-> a cis,cis-delta13,31-3-hydroxy C50:2-[acp] + NADP(+)  (intracellular)
   Genes: MetaCyc_GH8L_503_MONOMER

68. MNXR24442_i, EC 1.1.1.100
   NADPH + a 3-oxo-behenoyl-[acp] <-> NADP(+) + a (R)-3-hydroxybehenoyl-[acp]  (intracellular)
   Genes: MetaCyc_GH8L_503_MONOMER

69. MNXR23868_i, EC 1.1.1.100
   H(+) + NADPH + a 3-oxo-octanoyl-[acp] <-> a (R)-3-hydroxyoctanoyl-[acp] + NADP(+)  (intracellular)

70. MNXR20007_i, EC 4.2.1.59
   H2O + a trans oct-2-enoyl-[acp] <-> a (R)-3-hydroxyoctanoyl-[acp]  (intracellular)

71. MNXR64037_i, EC 1.1.1.100
   H(+) + a cis,cis-delta9,21-3-oxo-C40:2-[acp] + NADPH <-> a cis,cis-delta9,21-3-hydroxyC40:2-[acp] + NADP(+)  (intracellular)
   Genes: MetaCyc_GH8L_503_MONOMER

72. MNXR23871_i, EC 1.1.1.100
   H(+) + NADPH + a 3-oxo-decanoyl-[acp] <-> NADP(+) + an (R)-3-hydroxydecanoyl-[acp]  (intracellular)

73. MNXR20342_i, EC 4.2.1.59
   H2O + a trans-Δ2-decenoyl-[acp] <-> an (R)-3-hydroxydecanoyl-[acp]  (intracellular)

74. MNXR64025_i, EC 1.1.1.100
   H(+) + a cis,cis-delta17,35-3-oxo-C54:2-[acp] + NADPH <-> a cis,cis-delta17,35-3-hydroxyC54:2-[acp] + NADP(+)  (intracellular)
   Genes: MetaCyc_GH8L_503_MONOMER

75. MNXR64058_i, EC 1.1.1.100
   H(+) + a cis,cis-delta5,17-3-oxo-C36:2-[acp] + NADPH <-> a cis,cis-delta5,17-3-hydroxyC36:2[acp] + NADP(+)  (intracellular)
   Genes: MetaCyc_GH8L_503_MONOMER

76. MNXR23874_i, EC 1.1.1.100
   H(+) + NADPH + a 3-oxo-dodecanoyl-[acp] <-> a (R)-3-hydroxydodecanoyl-[acp] + NADP(+)  (intracellular)

77. MNXR23875_i, EC 4.2.1.59
   H2O + a trans dodec-2-enoyl-[acp] <-> a (R)-3-hydroxydodecanoyl-[acp]  (intracellular)

78. MNXR64075_i, EC 1.1.1.100
   H(+) + a cis,cis-delta11,23-3-oxo-C42:2-[acp] + NADPH <-> a cis,cis-delta11,23-3-hydroxyC42:2-[acp] + NADP(+)  (intracellular)
   Genes: MetaCyc_GH8L_503_MONOMER

79. MNXR23861_i, EC 1.1.1.100
   H(+) + NADPH + an acetoacetyl-[acp] <-> NADP(+) + a (R)-3-hydroxybutanoyl-[acp]  (intracellular)
   Genes: MetaCyc_GH8L_503_MONOMER

80. MNXR20006_i, EC 4.2.1.59
   H2O + a crotonyl-[acp] <-> a (R)-3-hydroxybutanoyl-[acp]  (intracellular)

81. MNXR62733_i, EC 1.1.1.100
   H(+) + NADPH + 3-oxo-eicosatrienoyl-CoA <-> NADP(+) + 3-hydroxy-eicosatrienoyl-CoA  (intracellular)
   Genes: MetaCyc_GH8L_503_MONOMER

82. MNXR23864_i, EC 1.1.1.100
   H(+) + NADPH + a 3-oxo-hexanoyl-[acp] <-> an (R)-3-hydroxyhexanoyl-[acp] + NADP(+)  (intracellular)

83. MNXR23865_i, EC 4.2.1.59
   H2O + a trans hex-2-enoyl-[acp] <-> an (R)-3-hydroxyhexanoyl-[acp]  (intracellular)

84. MNXR20969_i, EC 1.1.1.100
   H(+) + a 3-oxo-cis-Δ9-hexadecenoyl-[acp] + NADPH <-> a 3R-hydroxy cis Δ9-hexadecenoyl-[acp] + NADP(+)  (intracellular)

85. MNXR20970_i, EC 4.2.1.59
   a 3R-hydroxy cis Δ9-hexadecenoyl-[acp] <-> a trans-Δ3-cis-Δ9-hexadecenoyl-[acp] + H2O  (intracellular)

86. MNXR20971_i, EC 1.3.1.10
   H(+) + a trans-Δ3-cis-Δ9-hexadecenoyl-[acp] + NADPH <-> NADP(+) + a palmitoleoyl-[acp]  (intracellular)
   Genes: MetaCyc_GH8L_404_MONOMER

87. MNXR36778_i, EC 2.3.1.179
   a 3-oxo-cis-vaccenoyl-[acp] + CO(2) + holo-[acyl-carrier protein] <-> a palmitoleoyl-[acp] + a malonyl-[acp]  (intracellular)

88. MNXR37888_i, EC 3.1.2.14
   H2O + a palmitoleoyl-[acp] <-> H(+) + holo-[acyl-carrier protein] + palmitoleate  (intracellular)

89. MNXR64020_i, EC 2.3.1.41
   a cis-delta11-3-oxo-C30:1-[acp] + CO(2) + holo-[acyl-carrier protein] <-> a cis-delta9-C28:1-[acp] + a malonyl-[acp]  (intracellular)
   Genes: MetaCyc_GH8L_501_MONOMER or MetaCyc_GH8L_886_MONOMER

90. MNXR64045_i, EC 2.3.1.41
   a cis-delta5-C24:1-[acp] + a malonyl-[acp] <-> a cis-delta7-3-oxo-C26:1-[acp] + CO(2) + holo-[acyl-carrier protein]  (intracellular)
   Genes: MetaCyc_GH8L_501_MONOMER or MetaCyc_GH8L_886_MONOMER

91. MNXR37885_i, EC 2.3.1.41
   CO(2) + a 3-oxo-palmitoyl-[acp] + holo-[acyl-carrier protein] <-> a myristoyl-[acp] + a malonyl-[acp]  (intracellular)
   Genes: MetaCyc_GH8L_501_MONOMER or MetaCyc_GH8L_886_MONOMER

92. MNXR63797_i, EC 2.3.1.41
   H(+) + a myristoyl-[acp] + malonyl-CoA <-> CoA + CO(2) + a 3-oxo-palmitoyl-[acp]  (intracellular)
   Genes: MetaCyc_GH8L_501_MONOMER or MetaCyc_GH8L_886_MONOMER

93. MNXR23882_i, EC 1.1.1.100
   H(+) + NADPH + a 3-oxo-palmitoyl-[acp] <-> an (R)-3-hydroxypalmitoyl-[acp] + NADP(+)  (intracellular)

94. MNXR20008_i, EC 4.2.1.59
   H2O + a trans hexadecenoyl-[acp] <-> an (R)-3-hydroxypalmitoyl-[acp]  (intracellular)

95. MNXR62742_i, EC 1.1.1.100
   H(+) + NADPH + a 3-oxo-docosapentaenoyl [acp] <-> NADP(+) + 3R-hydroxy-docosapentaenoyl [acp]  (intracellular)

96. MNXR64056_i, EC 1.1.1.100
   H(+) + a cis,cis-delta7,25-3-oxo-C44:2-[acp] + NADPH <-> a cis,cis-delta7,25-3-hydroxyC44:2-[acp] + NADP(+)  (intracellular)
   Genes: MetaCyc_GH8L_503_MONOMER

97. MNXR64080_i, EC 1.1.1.100
   H(+) + a cis-delta5-3-oxo-C24:1-[acp] + NADPH <-> a cis-delta5-3-hydroxyC24:1-[acp] + NADP(+)  (intracellular)

98. MNXR64017_i, EC 1.1.1.100
   H(+) + a cis,cis-delta15,33-3-oxo-C52:2-[acp] + NADPH <-> a cis,cis-delta15,33-3-hydroxy C52:2-[acp] + NADP(+)  (intracellular)
   Genes: MetaCyc_GH8L_503_MONOMER

99. MNXR64024_i, EC 1.1.1.100
   H(+) + a cis,cis-delta5,23-3-oxo-C42:2-[acp] + NADPH <-> a cis,cis-delta5,23-3-hydroxyC42:2-[acp] + NADP(+)  (intracellular)
   Genes: MetaCyc_GH8L_503_MONOMER

100. MNXR64091_i, EC 1.1.1.100
   H(+) + a cis,cis-delta19,31-3-oxo-C50:2-[acp] + NADPH <-> a cis,cis-delta19,31-3-hydroxyC50:2-[acp] + NADP(+)  (intracellular)
   Genes: MetaCyc_GH8L_503_MONOMER

101. MNXR21510_i, EC 1.1.1.100
   H(+) + a 3-oxo-pimelyl-[acp] methyl ester + NADPH <-> a 3R-hydroxypimelyl-[acp] methyl ester + NADP(+)  (intracellular)

102. MNXR21511_i, EC 4.2.1.59
   a 3R-hydroxypimelyl-[acp] methyl ester <-> an enoylpimelyl-[acp] methyl ester + H2O  (intracellular)

103. MNXR21512_i, EC 1.3.1.10
   H(+) + an enoylpimelyl-[acp] methyl ester + NADPH <-> a pimelyl-[acp] methyl ester + NADP(+)  (intracellular)
   Genes: MetaCyc_GH8L_404_MONOMER

104. MNXR21513_i, EC 3.1.1.85
   H(+) + a pimelyl-[acp] + methanol <-> a pimelyl-[acp] methyl ester + H2O  (intracellular)

105. MNXR64040_i, EC 1.1.1.100
   H(+) + a cis,cis-delta7,19-3-oxo-C38:2-[acp] + NADPH <-> a cis,cis-delta7,19-3-hydroxyC38:2-[acp] + NADP(+)  (intracellular)
   Genes: MetaCyc_GH8L_503_MONOMER

106. MNXR64074_i, EC 1.1.1.100
   H(+) + a cis,cis-delta21,39-3-oxo-C58:2-[acp] + NADPH <-> a cis,cis-delta21,39-3-hydroxyC58:2-[acp] + NADP(+)  (intracellular)
   Genes: MetaCyc_GH8L_503_MONOMER

107. MNXR64085_i, EC 1.1.1.100
   H(+) + a cis,cis-delta11,29-3-oxo-C48:2-[acp] + NADPH <-> a cis,cis-delta11,29-3-hydroxy C48:2-[acp] + NADP(+)  (intracellular)
   Genes: MetaCyc_GH8L_503_MONOMER

108. MNXR20965_i, EC 1.1.1.100
   H(+) + a 3-oxo-cis-Δ7-tetradecenoyl-[acp] + NADPH <-> a 3R-hydroxy cis Δ7-tetradecenoyl-[acp] + NADP(+)  (intracellular)
   Genes: MetaCyc_GH8L_503_MONOMER

109. MNXR20966_i, EC 4.2.1.59
   a 3R-hydroxy cis Δ7-tetradecenoyl-[acp] <-> a trans-Δ3-cis-Δ7-tetradecenoyl-[acp] + H2O  (intracellular)

110. MNXR20967_i, EC 1.3.1.10
   H(+) + a trans-Δ3-cis-Δ7-tetradecenoyl-[acp] + NADPH <-> a cis-Δ7-tetradecenoyl-[acp] + NADP(+)  (intracellular)
   Genes: MetaCyc_GH8L_404_MONOMER

111. MNXR37316_i, EC 2.3.1.41
   a 3-oxo-cis-Δ9-hexadecenoyl-[acp] + CO(2) + holo-[acyl-carrier protein] <-> a cis-Δ7-tetradecenoyl-[acp] + a malonyl-[acp]  (intracellular)

112. MNXR64034_i, EC 2.3.1.41
   a cis-delta11-C30:1-[acp] + a malonyl-[acp] <-> a cis-delta13-3-oxo-C32:1-[acp] + CO(2) + holo-[acyl-carrier protein]  (intracellular)
   Genes: MetaCyc_GH8L_501_MONOMER or MetaCyc_GH8L_886_MONOMER

113. MNXR64047_i, EC 2.3.1.41
   a cis-delta13-C32:1-[acp] + a malonyl-[acp] <-> a cis-delta15-3-oxo-C34:1-[acp] + CO(2) + holo-[acyl-carrier protein]  (intracellular)
   Genes: MetaCyc_GH8L_501_MONOMER or MetaCyc_GH8L_886_MONOMER

114. MNXR64038_i, EC 2.3.1.41
   a cis-docos-3-enoyl-[acp] + a malonyl-[acp] <-> a cis-delta5-3-oxo-C24:1-[acp] + CO(2) + holo-[acyl-carrier protein]  (intracellular)
   Genes: MetaCyc_GH8L_501_MONOMER or MetaCyc_GH8L_886_MONOMER

115. MNXR36837_i, EC 2.3.1.41
   CO(2) + a 3-oxoacyl-[acp] + holo-[acyl-carrier protein] <-> a 2,3,4-saturated fatty acyl-[acp] + a malonyl-[acp]  (intracellular)
   Genes: MetaCyc_GH8L_501_MONOMER or MetaCyc_GH8L_886_MONOMER

116. MNXR63930_i, EC 6.2.1.20
   ATP + fatty acid anion + holo-[acyl-carrier protein] <-> diphosphate(3-) + AMP + a 2,3,4-saturated fatty acyl-[acp]  (intracellular)
   Genes: MetaCyc_GH8L_880_MONOMER

117. MNXR20331_i, EC 1.3.1.10
   H(+) + a trans-2-enoyl-[acyl-carrier protein] + NADPH <-> NADP(+) + a 2,3,4-saturated fatty acyl-[acp]  (intracellular)

118. MNXR63931_i, EC 2.3.1.51
   a 1,2-diacylglycerol-3-phosphate + holo-[acyl-carrier protein] <-> 1-acyl-sn-glycerol 3-phosphate + a 2,3,4-saturated fatty acyl-[acp]  (intracellular)

119. acyl-ACP:sn-glycerol-3-phosphate 1-O-acyltransferase (MNXR61130_i), EC 2.3.1.15
   sn-glycerol 3-phosphate(2-) + acyl-[acyl-carrier protein] <-> 1-acyl-sn-glycerol 3-phosphate + holo-[acyl-carrier protein]  (intracellular)
   Genes: MetaCyc_GH8L_839_MONOMER or MetaCyc_GH8L_843_MONOMER

120. acyl-ACP:1-acyl-sn-glycerol-3-phosphate 2-O-acyltransferase (MNXR61131_i), EC 2.3.1.51
   a 1,2-diacylglycerol-3-phosphate + holo-[acyl-carrier protein] <-> 1-acyl-sn-glycerol 3-phosphate + acyl-[acyl-carrier protein]  (intracellular)
   Genes: MetaCyc_GH8L_185_MONOMER

121. MNXR61508_i, EC 2.3.1.41
   CO(2) + a 3-oxoacyl-[acp] + holo-[acyl-carrier protein] <-> a malonyl-[acp] + acyl-[acyl-carrier protein]  (intracellular)
   Genes: MetaCyc_GH8L_501_MONOMER or MetaCyc_GH8L_886_MONOMER

122. MNXR37884_i, EC 2.3.1.41
   CO(2) + a 3-oxo-myristoyl-[acp] + holo-[acyl-carrier protein] <-> a dodecanoyl-[acp] + a malonyl-[acp]  (intracellular)

123. MNXR37881_i, EC 2.3.1.41
   CO(2) + a 3-oxo-octanoyl-[acp] + holo-[acyl-carrier protein] <-> a malonyl-[acp] + a hexanoyl-[acp]  (intracellular)

124. MNXR24531_i, EC 2.3.1.41
   CoA + CO(2) + a 3-oxo-behenoyl-[acp] <-> icosanoyl-CoA(4-) + a malonyl-[acp]  (intracellular)
   Genes: MetaCyc_GH8L_501_MONOMER or MetaCyc_GH8L_886_MONOMER

125. MNXR37882_i, EC 2.3.1.41
   CO(2) + a 3-oxo-decanoyl-[acp] + holo-[acyl-carrier protein] <-> an octanoyl-[acp] + a malonyl-[acp]  (intracellular)

126. MNXR63794_i, EC 2.3.1.41
   H(+) + an octanoyl-[acp] + malonyl-CoA <-> CoA + CO(2) + a 3-oxo-decanoyl-[acp]  (intracellular)
   Genes: MetaCyc_GH8L_501_MONOMER or MetaCyc_GH8L_886_MONOMER

127. MNXR63793_i, EC 2.3.1.41
   H(+) + a hexanoyl-[acp] + malonyl-CoA <-> CoA + CO(2) + a 3-oxo-octanoyl-[acp]  (intracellular)
   Genes: MetaCyc_GH8L_501_MONOMER or MetaCyc_GH8L_886_MONOMER

128. MNXR63796_i, EC 2.3.1.41
   H(+) + a dodecanoyl-[acp] + malonyl-CoA <-> CoA + CO(2) + a 3-oxo-myristoyl-[acp]  (intracellular)
   Genes: MetaCyc_GH8L_501_MONOMER or MetaCyc_GH8L_886_MONOMER

129. MNXR47463_i, EC 2.3.1.41
   CO(2) + an acetoacetyl-[acp] + holo-[acyl-carrier protein] <-> acetyl-[acyl-carrier protein] + a malonyl-[acp]  (intracellular)

130. MNXR37883_i, EC 2.3.1.41
   CO(2) + a 3-oxo-dodecanoyl-[acp] + holo-[acyl-carrier protein] <-> a decanoyl-[acp] + a malonyl-[acp]  (intracellular)